Plant polysaccharide degradation in Salmonella enterica subsp enterica serovar Montevideo str CT 02035320
Subsystem of AGORA2 Salmonella enterica subsp enterica serovar Montevideo str CT 02035320, a genome-scale metabolic model of Salmonella enterica subsp enterica serovar Montevideo str CT 02035320, version 2.01. It holds 3 reactions and 1 gene.

1. a-galactosidase (melibiose) (GALS3), EC 3.2.1.22
   H2O + Melibiose → D-Galactose + D-glucose  (cytosol)
   Genes: QX46_RS18130
   MetaNetX MNXR93706

2. a-galactosidase (stachyose) (STYSGH), EC 3.2.1.22
   H2O + Stachyose ⇌ D-Galactose + Raffinose  (cytosol)
   Genes: QX46_RS18130
   MetaNetX MNXR35877

3. Raffinose galactohydrolase (RAFGH), EC 3.2.1.22
   H2O + Raffinose → D-Galactose + Sucrose  (cytosol)
   Genes: QX46_RS18130
   MetaNetX MNXR32322